E. coli iJR904 (bioasp/meneco-pp): Membrane Lipid Metabolism
Organism: an organism or community that the file does not name
25 reactions.
The model file names no subsystems; reactions are grouped by the subsystem or pathway that their identifiers have in BiGG, VMH, KEGG or MetaCyc, so a group may be only a fragment of its pathway.

1. Acyl-CoA dehydrogenase (butanoyl-CoA), EC 1.3.3.6, 1.3.8.1, 1.3.8.7
   Butanoyl-CoA + FAD <-> FADH2 + Crotonoyl-CoA  (cytosol)

2. 3-hydroxyacyl-CoA dehydratase (3-hydroxybutanoyl-CoA), EC 4.2.1.150, 4.2.1.17, 4.2.1.55
   (S)-3-Hydroxybutanoyl-CoA <-> H2O + Crotonoyl-CoA  (cytosol)

3. Acyl-CoA dehydrogenase (hexanoyl-CoA), EC 1.3.99.3
   FAD + Hexanoyl-CoA (n-C6:0CoA) <-> FADH2 + Trans-Hex-2-enoyl-CoA  (cytosol)

4. 3-hydroxyacyl-CoA dehydratase (3-hydroxyhexanoyl-CoA), EC 4.2.1.17, 4.2.1.74
   (S)-3-Hydroxyhexanoyl-CoA <-> H2O + Trans-Hex-2-enoyl-CoA  (cytosol)

5. Acyl-CoA dehydrogenase (octanoyl-CoA), EC 1.3.3.6, 1.3.8.7, 1.3.8.8
   FAD + Octanoyl-CoA (n-C8:0CoA) <-> Trans-Oct-2-enoyl-CoA + FADH2  (cytosol)

6. Acyl-CoA dehydrogenase (decanoyl-CoA), EC 1.3.99.3
   Decanoyl-CoA (n-C10:0CoA) + FAD <-> FADH2 + Trans-Dec-2-enoyl-CoA  (cytosol)

7. 3-hydroxyacyl-CoA dehydratase (3-hydroxydecanoyl-CoA), EC 4.2.1.17, 4.2.1.74
   (S)-3-Hydroxydecanoyl-CoA <-> H2O + Trans-Dec-2-enoyl-CoA  (cytosol)

8. Acyl-CoA dehydrogenase (tetradecanoyl-CoA), EC 1.3.3.6, 1.3.8.7, 1.3.8.8
   FAD + Tetradecanoyl-CoA (n-C14:0CoA) <-> FADH2 + Trans-Tetradec-2-enoyl-CoA  (cytosol)

9. 3-hydroxyacyl-CoA dehydratase (3-hydroxytetradecanoyl-CoA), EC 4.2.1.17, 4.2.1.74
   (S)-3-Hydroxytetradecanoyl-CoA <-> H2O + Trans-Tetradec-2-enoyl-CoA  (cytosol)

10. Acyl-CoA dehydrogenase (hexadecanoyl-CoA), EC 1.3.3.6, 1.3.8.7, 1.3.8.8
   FAD + Palmitoyl-CoA (n-C16:0CoA) <-> FADH2 + Trans-Hexadec-2-enoyl-CoA  (cytosol)

11. 3-hydroxyacyl-CoA dehydratase (3-hydroxyhexadecanoyl-CoA), EC 4.2.1.17, 4.2.1.74
   (S)-3-Hydroxyhexadecanoyl-CoA <-> Trans-Hexadec-2-enoyl-CoA + H2O  (cytosol)

12. Acyl-CoA dehydrogenase (octadecanoyl-CoA)
   FAD + Stearoyl-CoA (n-C18:0CoA) <-> FADH2 + Trans-Octadec-2-enoyl-CoA  (cytosol)

13. 3-hydroxyacyl-CoA dehydratase (3-hydroxyoctadecanoyl-CoA), EC 4.2.1.134, 4.2.1.17
   (S)-3-Hydroxyoctadecanoyl-CoA <-> Trans-Octadec-2-enoyl-CoA + H2O  (cytosol)

14. 3-hydroxyacyl-CoA dehydrogenase (acetoacetyl-CoA), EC 1.1.1.35
   (S)-3-Hydroxybutanoyl-CoA + NAD+ -> H+ + Acetoacetyl-CoA + NADH  (cytosol)

15. 3-ketoacyl-CoA thiolase, EC 2.3.1.9
   Acetoacetyl-CoA + CoA -> 2 Acetyl-CoA  (cytosol)

16. Acetyl-CoA carboxylase, EC 6.4.1.2
   Acetyl-CoA + ATP C10H12N5O13P3 + Bicarbonate -> ADP C10H12N5O10P2 + Malonyl CoA C24H33N7O19P3S + H+ + Phosphate  (cytosol)

17. Malonyl-CoA-ACP transacylase, EC 2.3.1.-, 2.3.1.0, 2.3.1.39
   ACP + Malonyl CoA C24H33N7O19P3S <-> Malonyl-[acyl-carrier protein] + CoA  (cytosol)

18. Beta-ketoacyl-ACP synthase, EC 2.3.1.-, 2.3.1.179, 2.3.1.180
   Acetyl-ACP + H+ + Malonyl-[acyl-carrier protein] -> CO2 + ACP + Acetoacetyl-ACP  (cytosol)

19. Beta-ketoacyl-ACP synthase (2), EC 2.3.1.180
   Acetyl-CoA + H+ + Malonyl-[acyl-carrier protein] -> CO2 + CoA + Acetoacetyl-ACP  (cytosol)

20. Malonyl-ACP decarboxylase, EC 2.3.1, 4.1.1.87
   H+ + Malonyl-[acyl-carrier protein] -> CO2 + Acetyl-ACP  (cytosol)

21. 3-hydroxyacyl-CoA dehydrogenase (3-oxooctanoyl-CoA), EC 1.1.1.211, 1.1.1.35
   (S)-3-Hydroxyoctanoyl-CoA + NAD+ -> H+ + 3-Oxooctanoyl-CoA + NADH  (cytosol)

22. 3-hydroxyacyl-CoA dehydrogenase (3-oxododecanoyl-CoA), EC 1.1.1.211, 1.1.1.35
   (S)-3-Hydroxydodecanoyl-CoA + NAD+ -> H+ + 3-Oxododecanoyl-CoA + NADH  (cytosol)

23. 3-hydroxyacyl-CoA dehydrogenase (3-oxotetradecanoyl-CoA), EC 1.1.1.211, 1.1.1.35
   (S)-3-Hydroxytetradecanoyl-CoA + NAD+ -> H+ + 3-Oxotetradecanoyl-CoA + NADH  (cytosol)

24. 3-hydroxyacyl-CoA dehydrogenase (3-oxohexadecanoyl-CoA), EC 1.1.1.211, 1.1.1.35
   (S)-3-Hydroxyhexadecanoyl-CoA + NAD+ -> H+ + 3-Oxohexadecanoyl-CoA + NADH  (cytosol)

25. 3-hydroxyacyl-CoA dehydrogenase (3-oxooctadecanoyl-CoA), EC 1.1.1.35
   (S)-3-Hydroxyoctadecanoyl-CoA + NAD+ -> H+ + 3oodcoa + NADH  (cytosol)